Pantothenate and CoA biosynthesis in Veillonella parvula HSIVP1
Subsystem of 1316254.3 (emmamglass/PATHGENN), a genome-scale metabolic model of Veillonella parvula HSIVP1. It holds 12 reactions and 12 genes.
The model file names no subsystems; reactions are grouped by the subsystem or pathway that their identifiers have in BiGG, VMH, KEGG or MetaCyc, so a group may be only a fragment of its pathway.
Gene identifiers with a prefix, such as vpr:Vpar_1313, appear to be sequence matches in KEGG and can belong to other species.

1. Acetolactate Synthase, EC 2.2.1.6
   2 Pyruvate + H+ => CO2 + ALCTT  (cytosol)
   Genes: vpr:Vpar_1313 or vpr:Vpar_1438 or vdn:NCTC11831_00509 or vpr:Vpar_1439

2. 2,3-Dihydroxy-3-Methylbutanoate:Nadp+ Oxidoreductase (Isomerizing), EC 1.1.1.86
   ALCTT + NADPH + H+ <=> 2,3-Dihydroxy-isovalerate + NADP  (cytosol)
   Genes: vpr:Vpar_1436

3. 2,3-Dihydroxy-3-methylbutanoate hydro-lyase, EC 4.2.1.9
   2,3-Dihydroxy-isovalerate => H2O + 3-Methyl-2-oxobutanoate  (cytosol)
   Genes: vpr:Vpar_1441

4. CoA:apo-[acyl-carrier-protein] pantetheinephosphotransferase, EC 2.7.8.-, 2.7.8.7
   apo-ACP + CoA <=> Adenosine 3-5-bisphosphate + ACP  (cytosol)
   Genes: vpr:Vpar_1047

5. ATP:pantothenate 4'-phosphotransferase, EC 2.7.1.33, 2.7.1.34
   Pantetheine + ATP <=> Phosphopantetheine + ADP + H+  (cytosol)
   Genes: vpr:Vpar_0507

6. Pantetheine-Phosphate Adenylyltransferase, EC 2.7.7.3
   Phosphopantetheine + ATP => Dephospho-CoA + PPi  (cytosol)
   Genes: vpr:Vpar_0836

7. Dephospho-CoA nucleotidohydrolase, EC 3.6.1.9
   H2O + Dephospho-CoA <=> AMP + 2 H+ + Phosphopantetheine  (cytosol)
   Genes: hpr:PARA_03980

8. Dephospho-Coa Kinase, EC 2.7.1.24
   ATP + Dephospho-CoA => ADP + CoA + H+  (cytosol)
   Genes: vpr:Vpar_0779

9. ATP:pantothenate 4'-phosphotransferase, EC 2.7.1.33
   ATP + PAN <=> ADP + H+ + 4-phosphopantothenate  (cytosol)
   Genes: vpr:Vpar_0507

10. (R)-4'-Phosphopantothenate:L-Cysteine Ligase, EC 6.3.2.5
   4-phosphopantothenate + CTP + L-Cysteine => PPi + CMP + 2 H+ + (R)-4'-Phosphopantothenoyl-L-cysteine  (cytosol)
   Genes: vpr:Vpar_0843

11. N-[(R)-4'-Phosphopantothenoyl]-L-cysteine carboxy-lyase, EC 4.1.1.36
   (R)-4'-Phosphopantothenoyl-L-cysteine + H+ => CO2 + Phosphopantetheine  (cytosol)
   Genes: vpr:Vpar_0843

12. ATP:pantothenate 4'-phosphotransferase, EC 2.7.1.33
   N-Pantothenoylcysteine + ATP <=> ADP + H+ + (R)-4'-Phosphopantothenoyl-L-cysteine  (cytosol)
   Genes: vpr:Vpar_0507